One subsystem of SRR9205534.asm1 (Gibbons-Lab/2021_microbiome_course_data), a genome-scale metabolic model of an organism or community that the file does not name: 3 reactions and 5 genes.
The model file names no subsystems; reactions are grouped by the subsystem or pathway that their identifiers have in BiGG, VMH, KEGG or MetaCyc, so a group may be only a fragment of its pathway.

1. Dihydrofolate reductase (NAD+), EC 1.5.1.3
   7,8-Dihydrofolate + H+ + NADH -> NAD+ + 5,6,7,8-Tetrahydrofolate  (cytosol)
   Genes: k141_55_92 or k141_55_93

2. Glycine cleavage complex, EC 2.1.2.10
   S Aminomethyldihydrolipoylprotein CH6NS2X + 5,6,7,8-Tetrahydrofolate -> Dihydrolipolprotein H2S2X + 5,10-Methylenetetrahydrofolate + Ammonium  (cytosol)
   Genes: k141_44_403 or k141_55_18

3. FGFT_1
   N1-(5-Phospho-D-ribosyl)glycinamide + H2O + 5,10-Methenyltetrahydrofolate -> N2-Formyl-N1-(5-phospho-D-ribosyl)glycinamide + 2 H+ + 5,6,7,8-Tetrahydrofolate  (cytosol)
   Genes: k141_14_19

Subsystem: One carbon pool by folate